357544.13 (emmamglass/PATHGENN): Pentose phosphate pathway
Organism: Helicobacter pylori HPAG1
14 reactions and 14 genes.
The model file names no subsystems; reactions are grouped by the subsystem or pathway that their identifiers have in BiGG, VMH, KEGG or MetaCyc, so a group may be only a fragment of its pathway.
The model names genes by KEGG entries, such as hpa:HPAG1_0553. These are probably homologs, not this organism's own genes.

reaction | equation | compartment | EC | gene rule | PMID
rxn38284_c: 5-phosphoribose isomerase | ribose-5-phosphate <=> D-Ribulose5-phosphate | cytosol | 5.3.1.6 | hpa:HPAG1_0553 | -
rxn38009_c: Phosphogluconate Dehydrogenase (Decarboxylating) | 6-Phospho-D-gluconate + NADP <=> NADPH + CO2 + D-Ribulose5-phosphate | cytosol | 1.1.1.351, 1.1.1.44 | snu:SPNA45_01674 | -
rxn28146_c: Erythrose-4-Phosphate Epimerase | D-Ribulose5-phosphate <=> D-Xylulose5-phosphate | cytosol | 5.1.3.1 | hpa:HPAG1_1482 | -
rxn34273_c: Transketolase | D-Xylulose5-phosphate + alpha-D-Ribose 5-phosphate <=> Glyceraldehyde3-phosphate + Sedoheptulose7-phosphate | cytosol | 2.2.1.1 | hpa:HPAG1_0359 | -
rxn00784_c: 2-Deoxy-D-Ribose-5-Phosphate Acetaldehyde-Lyase (D-Glyceraldehyde-3-Phosphate-Forming) | deoxyribose-5-phosphate <=> Acetaldehyde + Glyceraldehyde3-phosphate | cytosol | 4.1.2.4 | tid:Thein_0176 | -
rxn27536_c: D-Fructose 6-phosphate:D-glyceraldehyde-3-phosphate glycolaldehyde transferase | D-Xylulose5-phosphate + D-Erythrose4-phosphate <=> Glyceraldehyde3-phosphate + 6-O-phosphonato-beta-D-fructofuranose | cytosol | 2.2.1.1 | hpa:HPAG1_0359 | -
rxn03884_c: 2-Dehydro-3-Deoxy-D-Gluconate-6-Phosphate D-Glyceraldehyde-3-Phosphate-Lyase | 2-Keto-3-deoxy-6-phosphogluconate <=> Pyruvate + Glyceraldehyde3-phosphate | cytosol | 4.1.2.-, 4.1.2.14 | hpa:HPAG1_1037 | -
rxn33318_c: Transaldolase | Glyceraldehyde3-phosphate + Sedoheptulose7-phosphate <=> D-fructose-6-phosphate + D-Erythrose4-phosphate | cytosol | 2.2.1.2 | hpa:HPAG1_1418 | -
rxn38115_c: 6-phosphoglucose dehydrogenase | NADP + beta-D-Glucose 6-phosphate <=> 6-phospho-D-glucono-1-5-lactone + NADPH + H+ | cytosol | 1.1.1.49 | hpa:HPAG1_1039 | -
rxn19018_c: 6-Phosphogluconolactonase | H2O + 6-phospho-D-glucono-1-5-lactone <=> H+ + 6-Phospho-D-gluconate | cytosol | 3.1.1.31 | hpa:HPAG1_1040 | -
rxn15296_c: 6-Phospho-D-gluconate hydro-lyase(2-dehydro-3-deoxy-6-phospho-D-gluconate-forming) | 6-Phospho-D-gluconate => 2-Dehydro-3-deoxy-D-galactonate 6-phosphate + H2O | cytosol | 4.2.1.12 | hpa:HPAG1_1038 | -
rxn34262_c: Phosphoglucomutase | Ribose 1-phosphate <=> alpha-D-Ribose 5-phosphate | cytosol | 5.4.2.2, 5.4.2.7 | hpa:HPAG1_1118 or stur:STURON_00823 or hpa:HPAG1_1219 | -
rxn01986_c: 2-Deoxy-D-ribose 1-phosphate 1,5-phosphomutase | deoxyribose-1-phosphate <=> deoxyribose-5-phosphate | cytosol | 5.4.2.7 | hpa:HPAG1_1118 | -
rxn38273_c: 5-phosphoribose pyrophosphorylase | ATP + ribose-5-phosphate <=> AMP + H+ + PRPP | cytosol | 2.7.6.1 | hpy:HP0742 | -